One subsystem of AGORA2 Enterococcus faecalis RMC5, a genome-scale metabolic model of Enterococcus faecalis RMC5, version 2.01: 171 reactions and 172 genes (part 2 of 2).

- ATP [cytosol] + Glycylphenylalanine [extracellular space] + H2O [cytosol] → ADP [cytosol] + Glycylphenylalanine [cytosol] + H+ [cytosol] + phosphate [cytosol]. Glycyl-L-phenylalanine transport via ABC system, encoded by (WMI_RS16025 or WMI_RS07255) or (WMI_RS07245 or WMI_RS16015) or (WMI_RS07250 or WMI_RS16030) or (WMI_RS07230 or WMI_RS16925 or WMI_RS06780 or WMI_RS11345 or WMI_RS14570 or WMI_RS09960 or WMI_RS16010 or WMI_RS03960 or WMI_RS15715 or WMI_RS15920 or WMI_RS08070).
- ATP [cytosol] + Glycylproline [extracellular space] + H2O [cytosol] → ADP [cytosol] + Glycylproline [cytosol] + H+ [cytosol] + phosphate [cytosol]. Glycyl-L-proline transport via ABC system, encoded by (WMI_RS16025 or WMI_RS07255) or (WMI_RS16015 or WMI_RS07245) or (WMI_RS16030 or WMI_RS07250) or (WMI_RS06780 or WMI_RS16925 or WMI_RS07230 or WMI_RS15920 or WMI_RS08070 or WMI_RS15715 or WMI_RS09960 or WMI_RS14570 or WMI_RS11345 or WMI_RS03960 or WMI_RS16010).
- ATP [cytosol] + Glycyl-L-tyrosine [extracellular space] + H2O [cytosol] → ADP [cytosol] + Glycyl-L-tyrosine [cytosol] + H+ [cytosol] + phosphate [cytosol]. Glycyl-L-tyrosine transport via ABC system, encoded by (WMI_RS16025 or WMI_RS07255) or (WMI_RS16015 or WMI_RS07245) or (WMI_RS16030 or WMI_RS07250) or (WMI_RS16010 or WMI_RS03960 or WMI_RS14570 or WMI_RS09960 or WMI_RS11345 or WMI_RS15920 or WMI_RS15715 or WMI_RS08070 or WMI_RS16925 or WMI_RS07230 or WMI_RS06780).
- Glycine [extracellular space] + H+ [extracellular space] ⇌ Glycine [cytosol] + H+ [cytosol]. Glycine Reversible Transport via Proton Symport, encoded by 1169289.3.899_7.peg.
- Guanine [extracellular space] + H+ [extracellular space] → Guanine [cytosol] + H+ [cytosol]. guanine transport in via proton symport, no gene assigned.
- H2O [extracellular space] ⇌ H2O [cytosol]. H2O Transport via Diffusion, no gene assigned.
- ATP [cytosol] + H2O [cytosol] + Protoheme [extracellular space] → ADP [cytosol] + H+ [cytosol] + Protoheme [cytosol] + phosphate [cytosol]. Heme transport via ABC system (EC 3.6.3.41), no gene assigned.
- ATP [cytosol] + H2O [cytosol] + Hg2+ [cytosol] → ADP [cytosol] + H+ [cytosol] + Hg2+ [extracellular space] + phosphate [cytosol]. Mercury (Hg+2) ABC transporter, encoded by WMI_RS14005 or WMI_RS09780 or WMI_RS06450 or WMI_RS07080.
- H+ [extracellular space] + L-histidine [extracellular space] ⇌ H+ [cytosol] + L-histidine [cytosol]. L-histidine reversible transport via proton symport, no gene assigned.
- 4-Amino-5-hydroxymethyl-2-methylpyrimidine [extracellular space] + ATP [cytosol] + H2O [cytosol] → 4-Amino-5-hydroxymethyl-2-methylpyrimidine [cytosol] + ADP [cytosol] + H+ [cytosol] + phosphate [cytosol]. Hydroxymethylpyrimidine transport via ABC, encoded by 1169289.3.2193_28.peg or 1169289.3.2194_29.peg or 1169289.3.2195_26.peg.
- Hypoxanthine [extracellular space] ⇌ Hypoxanthine [cytosol]. Hypoxanthine Transport, encoded by WMI_RS07895 or WMI_RS15335.
- H+ [extracellular space] + L-isoleucine [extracellular space] ⇌ H+ [cytosol] + L-isoleucine [cytosol]. L-isoleucine reversible transport via proton symport, encoded by WMI_RS04590.
- ATP [cytosol] + H2O [cytosol] + Lactose [extracellular space] → ADP [cytosol] + H+ [cytosol] + Lactose [cytosol] + phosphate [cytosol]. lactose transport via ABC system (import), no gene assigned.
- H+ [extracellular space] + L-leucine [extracellular space] ⇌ H+ [cytosol] + L-leucine [cytosol]. L-leucine reversible transport via proton symport, encoded by WMI_RS04590.
- H+ [extracellular space] + L-lysine [extracellular space] ⇌ H+ [cytosol] + L-lysine [cytosol]. L-lysine reversible transport via proton symport, encoded by 1169289.3.244_25.peg.
- H+ [extracellular space] + L-lactate [extracellular space] ⇌ H+ [cytosol] + L-lactate [cytosol]. L-Lactate Reversible Transport via Proton Symport, no gene assigned.
- ATP [cytosol] + H2O [cytosol] + Maltohexaose [extracellular space] → ADP [cytosol] + H+ [cytosol] + Maltohexaose [cytosol] + phosphate [cytosol]. maltohexaose transport via ABC system, encoded by WMI_RS09510 or WMI_RS09505 or WMI_RS09515.
- ATP [cytosol] + H2O [cytosol] + maltotriose [extracellular space] → ADP [cytosol] + H+ [cytosol] + maltotriose [cytosol] + phosphate [cytosol]. Maltotriose transport via ABC system (EC 3.6.3), encoded by WMI_RS09515 and WMI_RS09505 and unknown gene and WMI_RS09510.
- ATP [cytosol] + H2O [cytosol] + Maltose [extracellular space] → ADP [cytosol] + H+ [cytosol] + Maltose [cytosol] + phosphate [cytosol]. maltose transport via ABC system (EC 3.6.3.19), encoded by (WMI_RS12775 and WMI_RS12765 and WMI_RS12770) or WMI_RS07385 or (WMI_RS09515 and WMI_RS09510 and WMI_RS09505).
- Maltose [extracellular space] + Phosphoenolpyruvate [cytosol] → Maltose 6-phosphate [cytosol] + Pyruvate [cytosol]. maltose transport via PEP:Pyr PTS, encoded by (WMI_RS03810 or WMI_RS07480) and unknown gene and WMI_RS06225 and (WMI_RS07480 or WMI_RS03810).
- H+ [extracellular space] + L-malate [extracellular space] ⇌ H+ [cytosol] + L-malate [cytosol]. L-malate reversible transport via proton symport, no gene assigned.
- ATP [cytosol] + H2O [cytosol] + D-Mannose [extracellular space] → ADP [cytosol] + H+ [cytosol] + D-Mannose [cytosol] + phosphate [cytosol]. mannose transport via ABC transporter, no gene assigned.
- D-Mannose [extracellular space] + Phosphoenolpyruvate [cytosol] → D-Mannose 6-phosphate [cytosol] + Pyruvate [cytosol]. D-mannose transport via PEP:Pyr PTS, encoded by (WMI_RS03785 or WMI_RS16540) or (WMI_RS03775 and unknown gene and WMI_RS06225 and (WMI_RS03775 or WMI_RS03770 or WMI_RS17795 or WMI_RS05705) and (WMI_RS03780 or WMI_RS16535)).
- ATP [cytosol] + H2O [cytosol] + L-methionyl-L-alanine [extracellular space] → ADP [cytosol] + H+ [cytosol] + L-methionyl-L-alanine [cytosol] + phosphate [cytosol]. L-methionyl-L-alanine transport via ABC system, encoded by (WMI_RS16025 or WMI_RS07255) or (WMI_RS07245 or WMI_RS16015) or (WMI_RS07250 or WMI_RS16030) or (WMI_RS16925 or WMI_RS07230 or WMI_RS06780 or WMI_RS16010 or WMI_RS03960 or WMI_RS14570 or WMI_RS09960 or WMI_RS11345 or WMI_RS15920 or WMI_RS08070 or WMI_RS15715).
- ATP [cytosol] + H2O [cytosol] + D-Methionine [extracellular space] → ADP [cytosol] + H+ [cytosol] + D-Methionine [cytosol] + phosphate [cytosol]. D-methionine transport via ABC system, encoded by (WMI_RS13555 or WMI_RS16465 or WMI_RS12380) and (WMI_RS13560 or WMI_RS12385) and unknown gene.
- ATP [cytosol] + H2O [cytosol] + L-Methionine Sulfoxide [extracellular space] → ADP [cytosol] + H+ [cytosol] + L-Methionine Sulfoxide [cytosol] + phosphate [cytosol]. L-methionine S-oxide transport via ABC system, encoded by (WMI_RS16465 or WMI_RS12380 or WMI_RS13555) and (WMI_RS13560 or WMI_RS12385) and unknown gene.
- ATP [cytosol] + H2O [cytosol] + L-methionine-R-sulfoxide [extracellular space] → ADP [cytosol] + H+ [cytosol] + L-methionine-R-sulfoxide [cytosol] + phosphate [cytosol]. L-methionine R-oxide transport via ABC system, encoded by unknown gene and (WMI_RS16465 or WMI_RS12380 or WMI_RS13555) and (WMI_RS13560 or WMI_RS12385).
- ATP [cytosol] + H2O [cytosol] + L-methionine [extracellular space] → ADP [cytosol] + H+ [cytosol] + L-methionine [cytosol] + phosphate [cytosol]. L-methionine transport via ABC system, encoded by 1169289.3.1713_25.peg or 1169289.3.1714_24.peg or 1169289.3.1715_23.peg or 1169289.3.1722_28.peg or 1169289.3.1723_27.peg or 1169289.3.1724_26.peg or 1169289.3.1948_25.peg or 1169289.3.2423_23.peg or 1169289.3.2526_25.peg or 1169289.3.2527_24.peg or 1169289.3.2528_23.peg or 1169289.3.896_23.peg.
- Menaquinone 8 [cytosol] ⇌ Menaquinone 8 [extracellular space]. Menaquinone Secretion/ Uptake (Menaquinone 8), no gene assigned.
- D-Mannitol [extracellular space] + Phosphoenolpyruvate [cytosol] → D-Mannitol 1-phosphate [cytosol] + Pyruvate [cytosol]. mannitol transport via PEP:Pyr PTS, encoded by unknown gene and (WMI_RS05465 or WMI_RS05480) and (WMI_RS05455 or WMI_RS05475) and WMI_RS06225 and (WMI_RS05455 or WMI_RS05475).
- ATP [cytosol] + H2O [cytosol] + Mn2+ [extracellular space] → ADP [cytosol] + H+ [cytosol] + Mn2+ [cytosol] + phosphate [cytosol]. manganese transport via ABC system (EC 3.6.3.35), encoded by unknown gene and WMI_RS12350 and WMI_RS12360 and WMI_RS12355.
- H+ [extracellular space] + Mn2+ [extracellular space] → H+ [cytosol] + Mn2+ [cytosol]. manganese transport in via proton symport, encoded by WMI_RS08055 or WMI_RS11630.
- Menaquinone 7 [cytosol] → Menaquinone 7 [extracellular space]. Menaquinone 7 secretion, no gene assigned.
- 5-Methyltetrahydrofolate [cytosol] → 5-Methyltetrahydrofolate [extracellular space]. Transport of Thf, Extracellular, no gene assigned.
- ATP [cytosol] + H2O [cytosol] + Nicotinate [extracellular space] → ADP [cytosol] + H+ [cytosol] + Nicotinate [cytosol] + phosphate [cytosol]. Nicotinic acid transport in via ABC transporter, encoded by 1169289.3.735.peg.
- H+ [extracellular space] + Sodium [cytosol] ⇌ H+ [cytosol] + Sodium [extracellular space]. Sodium Proton Antiporter (H:Na Is 1:1), encoded by (WMI_RS10245 or WMI_RS05200) or ((WMI_RS05200 or WMI_RS10245) and unknown gene).
- Ammonium [extracellular space] ⇌ Ammonium [cytosol]. Transport of Ammonium ion (EC 3.2.1.18), no gene assigned.
- NMN [extracellular space] → NMN [cytosol]. NMN permease, encoded by 1169289.3.525_8.peg.
- O2 [extracellular space] → O2 [cytosol]. O2 transport in via diffusion, no gene assigned.
- ATP [cytosol] + H2O [cytosol] + Lead [cytosol] → ADP [cytosol] + H+ [cytosol] + Lead [extracellular space] + phosphate [cytosol]. Lead (Pb+2) ABC transporter, encoded by WMI_RS14005 or WMI_RS09780 or WMI_RS07080 or WMI_RS06450.
- Pimelate [extracellular space] ⇌ Pimelate [cytosol]. pimelate transport via diffusion, reversible, no gene assigned.
- ATP [cytosol] + H2O [cytosol] + phosphate [extracellular space] → ADP [cytosol] + H+ [cytosol] + 2 phosphate [cytosol]. phosphate transport via ABC system (EC 3.6.3.27), encoded by (WMI_RS11160 or WMI_RS11155) and WMI_RS11165 and WMI_RS11170 and (WMI_RS11175 or WMI_RS10905).
- H+ [extracellular space] + phosphate [extracellular space] ⇌ H+ [cytosol] + phosphate [cytosol]. Transport of Orthophosphate (EC 3.2.1.18), encoded by WMI_RS13280.
- ATP [cytosol] + H2O [cytosol] + (R)-Pantothenate [extracellular space] → ADP [cytosol] + H+ [cytosol] + phosphate [cytosol] + (R)-Pantothenate [cytosol]. Pantothenate transport via ECF transporter, no gene assigned.
- H+ [cytosol] + Diphosphate [cytosol] → H+ [extracellular space] + Diphosphate [extracellular space]. Diphosphate export via proton symport, encoded by WMI_RS13280.
- ATP [cytosol] + H2O [cytosol] + L-proline [extracellular space] → ADP [cytosol] + H+ [cytosol] + phosphate [cytosol] + L-proline [cytosol]. L-proline transport via ABC system, encoded by WMI_RS06045 or WMI_RS06050.
- ATP [cytosol] + H2O [cytosol] + Putrescine [extracellular space] → ADP [cytosol] + H+ [cytosol] + phosphate [cytosol] + Putrescine [cytosol]. Putrescine-ABC transport (EC 3.6.3.31), encoded by (WMI_RS08870 or WMI_RS14125) and (WMI_RS14120 or WMI_RS08875) and unknown gene and (WMI_RS14115 or WMI_RS08885) and unknown genes and (WMI_RS08880 or WMI_RS14130).
- ATP [cytosol] + H2O [cytosol] + Pyridoxamine [extracellular space] → ADP [cytosol] + H+ [cytosol] + phosphate [cytosol] + Pyridoxamine [cytosol]. Pyridoxamine transport via ECF transporter, no gene assigned.
- ATP [cytosol] + H2O [cytosol] + Pyridoxine [extracellular space] → ADP [cytosol] + H+ [cytosol] + phosphate [cytosol] + Pyridoxine [cytosol]. Pyridoxine transport via ECF transporter, no gene assigned.
- ATP [cytosol] + H2O [cytosol] + Pyridoxal [extracellular space] → ADP [cytosol] + H+ [cytosol] + phosphate [cytosol] + Pyridoxal [cytosol]. Pyridoxal transport via ECF transporter, no gene assigned.
- ATP [cytosol] + H2O [cytosol] + Ubiquinone-8 [extracellular space] → ADP [cytosol] + H+ [cytosol] + phosphate [cytosol] + Ubiquinone-8 [cytosol]. Ubiquinone-8 uptake via ABC transporter, no gene assigned.
- R406 [cytosol] → R406 [extracellular space]. beta-glucuronidase reaction product export R406, no gene assigned.
- H+ [extracellular space] + R788 (Fostamatinib) [extracellular space] → H+ [cytosol] + R788 (Fostamatinib) [cytosol]. R788 (Fostamatinib) transport in via proton symport, no gene assigned.
- H+ [extracellular space] + Riboflavin [extracellular space] ⇌ H+ [cytosol] + Riboflavin [cytosol]. riboflavin transport in via proton symport reversible, encoded by WMI_RS10085.
- Phosphoenolpyruvate [cytosol] + Salicin [extracellular space] → Pyruvate [cytosol] + Salicin 6-phosphate [cytosol]. salicin transport via PEP:Pyr PTS, encoded by unknown gene and (WMI_RS10455 or WMI_RS05075 or WMI_RS13885) and (WMI_RS10455 or WMI_RS05075 or WMI_RS13885) and (WMI_RS13885 or WMI_RS10455 or WMI_RS05075) and WMI_RS06225.
- Phosphoenolpyruvate [cytosol] + D-glucitol [extracellular space] → Pyruvate [cytosol] + D-Sorbitol 6-phosphate [cytosol]. D sorbitol transport via PEPPyr PTS, encoded by unknown gene and WMI_RS03495 and WMI_RS06225 and WMI_RS03500 and WMI_RS03505.
- H+ [extracellular space] + L-serine [extracellular space] ⇌ H+ [cytosol] + L-serine [cytosol]. L-serine reversible transport via proton symport, no gene assigned.
- H+ [extracellular space] + sulfate [extracellular space] ⇌ H+ [cytosol] + sulfate [cytosol]. sulfate transport in via proton symport, encoded by WMI_RS15565 or WMI_RS07300.
- ATP [cytosol] + H2O [cytosol] + Spermidine [extracellular space] → ADP [cytosol] + H+ [cytosol] + phosphate [cytosol] + Spermidine [cytosol]. spermidine transport via ABC system (EC 3.6.3.31), encoded by (WMI_RS08885 or WMI_RS14115) and unknown gene and (WMI_RS14120 or WMI_RS08875) and (WMI_RS08870 or WMI_RS14125) and unknown genes and (WMI_RS08880 or WMI_RS14130).
- H+ [extracellular space] + Succinate [extracellular space] ⇌ H+ [cytosol] + Succinate [cytosol]. succinate transport via proton symport, no gene assigned.
- Phosphoenolpyruvate [cytosol] + Sucrose [extracellular space] → Pyruvate [cytosol] + Sucrose 6-phosphate [cytosol]. sucrose transport via PEP:Pyr PTS (EC 2.7.1.69), encoded by unknown gene and WMI_RS06225 and (WMI_RS10425 or WMI_RS13245 or WMI_RS17370) and (WMI_RS10425 or WMI_RS13245 or WMI_RS17370).
- 5,6,7,8-Tetrahydrofolate [cytosol] → 5,6,7,8-Tetrahydrofolate [extracellular space]. Tetrahydrofolate secretion, no gene assigned.
- ATP [cytosol] + H2O [cytosol] + Thiamin [extracellular space] → ADP [cytosol] + H+ [cytosol] + phosphate [cytosol] + Thiamin [cytosol]. thiamine transport via ABC system, encoded by 1169289.3.2388.peg.
- H+ [cytosol] + Thiamin [extracellular space] ⇌ H+ [extracellular space] + Thiamin [cytosol]. Thiamine Transport in via Proton Antiport, encoded by WMI_RS16760.
- H+ [extracellular space] + L-threonine [extracellular space] ⇌ H+ [cytosol] + L-threonine [cytosol]. L-threonine reversible transport via proton symport, no gene assigned.
- H+ [extracellular space] + Trimethylamine N-oxide [extracellular space] ⇌ H+ [cytosol] + Trimethylamine N-oxide [cytosol]. Trimethylamine N-oxide transport via proton symport, reversible, no gene assigned.
- H+ [extracellular space] + trimethylamine [extracellular space] ⇌ H+ [cytosol] + trimethylamine [cytosol]. Trimethylamine transport via proton symport, reversible, no gene assigned.
- Phosphoenolpyruvate [cytosol] + Trehalose [extracellular space] → Pyruvate [cytosol] + alpha,alpha-Trehalose 6-phosphate [cytosol]. trehalose transport via PEP:Pyr PTS (EC 2.7.1.69), encoded by WMI_RS06225 and WMI_RS12725 and unknown gene and WMI_RS12725.
- H+ [extracellular space] + L-tryptophan [extracellular space] ⇌ H+ [cytosol] + L-tryptophan [cytosol]. L-tryptophan reversible transport via proton symport, no gene assigned.
- H+ [extracellular space] + Tyramine [extracellular space] ⇌ H+ [cytosol] + Tyramine [cytosol]. Tyramine transport in via proton symport reversible, no gene assigned.
- H+ [extracellular space] + L-tyrosine [extracellular space] ⇌ H+ [cytosol] + L-tyrosine [cytosol]. L-tyrosine reversible transport via proton symport, encoded by 1169289.3.426.peg.
- H+ [extracellular space] + uracil [extracellular space] → H+ [cytosol] + uracil [cytosol]. uracil transport in via proton symport, encoded by WMI_RS16760 or WMI_RS10980.
- H+ [extracellular space] + L-valine [extracellular space] ⇌ H+ [cytosol] + L-valine [cytosol]. L-valine reversible transport via proton symport, encoded by WMI_RS04590.
- H+ [extracellular space] + Xanthine [extracellular space] → H+ [cytosol] + Xanthine [cytosol]. xanthine transport in via proton symport, encoded by WMI_RS12905.
- ATP [cytosol] + H2O [cytosol] + Zinc [extracellular space] → ADP [cytosol] + H+ [cytosol] + phosphate [cytosol] + Zinc [cytosol]. zinc transport via ABC system (EC 3.6.3.5), encoded by (WMI_RS06570 or WMI_RS03935) and WMI_RS03940 and WMI_RS03930.
- L-glutamate [extracellular space] + Sodium [extracellular space] → L-glutamate [cytosol] + Sodium [cytosol]. Major Facilitator (Mfs) Tcdb:2.A.18.6.3, encoded by WMI_RS05360.
- Chloride [extracellular space] ⇌ Chloride [cytosol]. Major Facilitator(MFS) TCDB:2.A.1.14.6, no gene assigned.
- 7-Aminoclonazepam [extracellular space] ⇌ 7-Aminoclonazepam [cytosol]. 7-Aminoclonazepam transport, reversible, hypothetical reaction, no gene assigned.
- 7-Amino Nitrozepam [extracellular space] ⇌ 7-Amino Nitrozepam [cytosol]. 7-Amino Nitrozepam transport, reversible, hypothetical reaction, no gene assigned.
- Chloramphenicol [extracellular space] ⇌ Chloramphenicol [cytosol]. Chloramphenicol transport, reversible, hypothetical reaction, no gene assigned.
- Clonazepam [extracellular space] ⇌ Clonazepam [cytosol]. Clonazepam transport, reversible, hypothetical reaction, no gene assigned.
- Nitrosochloramphenicol [extracellular space] ⇌ Nitrosochloramphenicol [cytosol]. Nitrosochloramphenicol transport, reversible, hypothetical reaction, no gene assigned.
- Nitrazepam, Benzalin, Neozepam [extracellular space] ⇌ Nitrazepam, Benzalin, Neozepam [cytosol]. Nitrazepam transport, reversible, hypothetical reaction, no gene assigned.
- ATP [cytosol] + Cu2+ [extracellular space] + H2O [cytosol] → ADP [cytosol] + Cu2+ [cytosol] + H+ [cytosol] + phosphate [cytosol]. Copper transport via ABC system (EC 3.6.3.4), encoded by WMI_RS14005 or WMI_RS09780 or WMI_RS05210 or WMI_RS07080 or WMI_RS06450.
- ATP [cytosol] + Cu2+ [cytosol] + H2O [cytosol] → ADP [cytosol] + Cu2+ [extracellular space] + H+ [cytosol] + phosphate [cytosol]. Copper export via ATPase (EC 3.6.3, 3.6.3.4), encoded by WMI_RS06450 or WMI_RS07080 or WMI_RS05210 or WMI_RS09780 or WMI_RS14005.
- potassium [extracellular space] ⇌ potassium [cytosol]. potassium transport via uniport reversible (facilitated diffusion), no gene assigned.
- H+ [extracellular space] + potassium [cytosol] → H+ [cytosol] + potassium [extracellular space]. potassium proton antiporter irreversible, encoded by WMI_RS05195 or WMI_RS15215.
- potassium [cytosol] + Ammonium [extracellular space] → potassium [extracellular space] + Ammonium [cytosol]. ammonium transport out via K+ antiport, encoded by WMI_RS17360.
- ATP [cytosol] + H2O [cytosol] + magnesium [extracellular space] → ADP [cytosol] + H+ [cytosol] + magnesium [cytosol] + phosphate [cytosol]. magnesium transport via ABC system (EC 3.6.3.2), no gene assigned.
- magnesium [cytosol] ⇌ magnesium [extracellular space]. magnesium transport in/out via permease (no H+), encoded by WMI_RS07620.
- ATP [cytosol] + H2O [cytosol] + D-ribose [cytosol] → ADP [cytosol] + H+ [cytosol] + phosphate [cytosol] + D-ribose [extracellular space]. D-ribose transport out via ABC system, encoded by unknown gene and WMI_RS15360 and unknown genes.
- ATP [cytosol] + H2O [cytosol] + D-ribose [extracellular space] → ADP [cytosol] + H+ [cytosol] + phosphate [cytosol] + D-ribose [cytosol]. D-ribose transport via ABC system (EC 3.6.3.17), encoded by unknown genes and WMI_RS15360) or WMI_RS15355.

Subsystem: Transport, extracellular